AGORA2 Porphyromonadaceae nov ERR2221202: Folate metabolism
Organism: Porphyromonadaceae nov ERR2221202
19 reactions and 14 genes.
Reactions are grouped by the subsystem they have in other AGORA2 strains.

1. alkaline phosphatase (Dihydroneopterin) (AKP1), EC 3.1.3.1
   7,8-dihydroneopterin 3-triphosphate(4-) + 3 H2O → Dihydroneopterin + 2 H+ + 3 phosphate  (cytoplasm)
   Genes: ERR2221202.contigs.RAST.CDS.2442 or ERR2221202.contigs.RAST.CDS.2083 or ERR2221202.contigs.RAST.CDS.1415

2. dihydroneopterin aldolase (DHNPA), EC 4.1.2.25
   Dihydroneopterin → 2-Amino-4-hydroxy-6-hydroxymethyl-7,8-dihydropteridine + glycolaldehyde  (cytoplasm)
   Genes: ERR2221202.contigs.RAST.CDS.1891

3. dihydropteroate synthase (DHPS), EC 2.5.1.15
   2-Amino-4-hydroxy-6-hydroxymethyl-7,8-dihydropteridine + 4-Aminobenzoate → Dihydropteroate + H2O  (cytoplasm)
   Genes: ERR2221202.contigs.RAST.CDS.2416

4. dihydrofolate synthase (DHFS), EC 6.3.2.12
   ATP + Dihydropteroate + L-glutamate → ADP + 7,8-Dihydrofolate + H+ + phosphate  (cytoplasm)
   Genes: ERR2221202.contigs.RAST.CDS.449 and ERR2221202.contigs.RAST.CDS.449

5. dihydrofolate reductase (DHFOR2), EC 1.5.1.3
   7,8-Dihydrofolate + NADP+ ⇌ Folate + NADPH  (cytoplasm)
   Genes: ERR2221202.contigs.RAST.CDS.2666 or ERR2221202.contigs.RAST.CDS.615

6. Dihydrofolate Reductase (DHFR), EC 1.5.1.3
   7,8-Dihydrofolate + H+ + NADPH ⇌ NADP+ + 5,6,7,8-Tetrahydrofolate  (cytoplasm)
   Genes: ERR2221202.contigs.RAST.CDS.615 or ERR2221202.contigs.RAST.CDS.2666

7. TetrahydrofolateL-glutamate gamma-ligase (ADP-forming) (FPGS_tm), EC 6.3.2.17
   ATP + L-glutamate + 5,6,7,8-Tetrahydrofolate → ADP + H+ + phosphate + Tetrahydrofolyl-[Glu](2)  (cytoplasm)
   Genes: ERR2221202.contigs.RAST.CDS.449 and ERR2221202.contigs.RAST.CDS.449

8. 2-amino-4-hydroxy-6-hydroxymethyldihydropteridine diphosphokinase (HPPK), EC 2.7.6.3
   2-Amino-4-hydroxy-6-hydroxymethyl-7,8-dihydropteridine + ATP → 2-Amino-4-hydroxy-6-hydroxymethyl-7,8-dihydropteridine diphosphate + AMP + H+  (cytoplasm)
   Genes: ERR2221202.contigs.RAST.CDS.489

9. dihydropteroate synthase (FOLD3), EC 2.5.1.15
   2-Amino-4-hydroxy-6-hydroxymethyl-7,8-dihydropteridine diphosphate + 4-Aminobenzoate → Dihydropteroate + Diphosphate  (cytoplasm)
   Genes: ERR2221202.contigs.RAST.CDS.2416

10. Meso-diaminopimelate D-dehydrogenase (DAPMDH), EC 1.4.1.16
   meso-2,6-Diaminoheptanedioate + H2O + NADP+ ⇌ H+ + L-2-Amino-6-oxopimelate + NADPH + Ammonium  (cytoplasm)
   Genes: ERR2221202.contigs.RAST.CDS.1972

11. 5-Formethyltetrahydrofolate Cyclo-Ligase (FTHFCL), EC 6.3.3.2
   5-formyltetrahydrofolate(2-) + ATP → ADP + 5,10-Methenyltetrahydrofolate + phosphate  (cytoplasm)
   Genes: ERR2221202.contigs.RAST.CDS.2233

12. Methenyltetrahydrofolate Cyclohydrolase (MTHFC), EC 3.5.4.9
   H2O + 5,10-Methenyltetrahydrofolate ⇌ 10-Formyltetrahydrofolate + H+  (cytoplasm)
   Genes: ERR2221202.contigs.RAST.CDS.1803 and ERR2221202.contigs.RAST.CDS.1803

13. Folylpolyglutamate Synthetase (10Fthf) (FPGS7), EC 6.3.2.17
   10-Formyltetrahydrofolate + ATP + 4 L-glutamate → 10-formyltetrahydrofolate-[Glu](5) + ADP + 3 H2O + H+ + phosphate  (cytoplasm)
   Genes: ERR2221202.contigs.RAST.CDS.449 and ERR2221202.contigs.RAST.CDS.449

14. Methylenetetrahydrofolate Dehydrogenase (NADP) (MTHFD), EC 1.5.1.5
   5,10-Methylenetetrahydrofolate + NADP+ ⇌ 5,10-Methenyltetrahydrofolate + NADPH  (cytoplasm)
   Genes: ERR2221202.contigs.RAST.CDS.1803 and ERR2221202.contigs.RAST.CDS.1803

15. methylenetetrahydrofolate reductase NADPH2 (METFR), EC 1.5.1.20
   5-Methyltetrahydrofolate + NADP+ ⇌ 2 H+ + 5,10-Methylenetetrahydrofolate + NADPH  (cytoplasm)
   Genes: ERR2221202.contigs.RAST.CDS.2859

16. GTP 7, 8-8, 9-Dihydrolase (r0120), EC 3.5.4.16
   GTP + H2O → Formamidopyrimidine nucleoside triphosphate  (cytoplasm)
   Genes: ERR2221202.contigs.RAST.CDS.1810

17. Formamidopyrimidine Nucleoside Triphosphate 7, 8-8, 9-Dihydrolase (r0775), EC 3.5.4.16
   Formamidopyrimidine nucleoside triphosphate + H2O → 2,5-Diaminopyrimidine nucleoside triphosphate + Formate + H+  (cytoplasm)
   Genes: ERR2221202.contigs.RAST.CDS.1810

18. GTP 7, 8-8, 9-Dihydrolase (r0777), EC 3.5.4.16
   2,5-Diaminopyrimidine nucleoside triphosphate → 2,5-Diamino-6-(5-triphosphoryl-3,4-trihydroxy-2-oxopentyl)- amino-4-oxopyrimidine  (cytoplasm)
   Genes: ERR2221202.contigs.RAST.CDS.1810

19. 2-Amino-4-Hydroxy-6- (Erythro-1, 2, 3-Trihydroxypropyl) Dihydropteridine Triphosphate 7, 8-8, 9-Dihydrolase (r0708), EC 3.5.4.16
   7,8-dihydroneopterin 3-triphosphate(4-) + H2O → 2,5-Diamino-6-(5-triphosphoryl-3,4-trihydroxy-2-oxopentyl)- amino-4-oxopyrimidine  (cytoplasm)
   Genes: ERR2221202.contigs.RAST.CDS.1810

Genes: ERR2221202.contigs.RAST.CDS.2442, ERR2221202.contigs.RAST.CDS.2083, ERR2221202.contigs.RAST.CDS.1415, ERR2221202.contigs.RAST.CDS.1972, ERR2221202.contigs.RAST.CDS.2666, ERR2221202.contigs.RAST.CDS.615, ERR2221202.contigs.RAST.CDS.449, ERR2221202.contigs.RAST.CDS.1891, ERR2221202.contigs.RAST.CDS.2416, ERR2221202.contigs.RAST.CDS.2233, ERR2221202.contigs.RAST.CDS.489, ERR2221202.contigs.RAST.CDS.2859, ERR2221202.contigs.RAST.CDS.1803, ERR2221202.contigs.RAST.CDS.1810